Cardiolipin Biosynthesis CL(a-13:0/i-16:0/a-21:0/i-18:0) (SMP0046628, PW047534)

Organism: Homo sapiens
Category: Disease

Description:
Cardiolipin (CL) is an important component of the inner mitochondrial membrane where it constitutes about 20% of the total lipid composition. It is essential for the optimal function of numerous enzymes that are involved in mitochondrial energy metabolism. (Wikipedia) Cardiolipin biosynthesis occurs mainly in the mitochondria, but there also exists an alternative synthesis route for CDP-diacylglycerol that takes place in the endoplasmic reticulum. This second route may supplement this pathway. All membrane-localized enzymes are coloured dark green in the image. First, dihydroxyacetone phosphate (or glycerone phosphate) from glycolysis is used by the cytosolic enzyme glycerol-3-phosphate dehydrogenase [NAD(+)] to synthesize sn-glycerol 3-phosphate. Second, the mitochondrial outer membrane enzyme glycerol-3-phosphate acyltransferase esterifies an acyl-group to the sn-1 position of sn-glycerol 3-phosphate to form 1-acyl-sn-glycerol 3-phosphate (lysophosphatidic acid or LPA). Third, the enzyme 1-acyl-sn-glycerol-3-phosphate acyltransferase converts LPA into phosphatidic acid (PA or 1,2-diacyl-sn-glycerol 3-phosphate) by esterifying an acyl-group to the sn-2 position of the glycerol backbone. PA is then transferred to the inner mitochondrial membrane to continue cardiolipin synthesis. Fourth, magnesium-dependent phosphatidate cytidylyltransferase catalyzes the conversion of PA into CDP-diacylglycerol. Fifth, CDP-diacylglycerol--glycerol-3-phosphate 3-phosphatidyltransferase synthesizes phosphatidylglycerophosphate (PGP). Sixth, phosphatidylglycerophosphatase and protein-tyrosine phosphatase dephosphorylates PGP to form phosphatidylglycerol (PG). Last, cardiolipin synthase catalyzes the synthesis of cardiolipin by transferring a phosphatidyl group from a second CDP-diacylglycerol to PG. It requires a divalent metal cation cofactor. Newly synthesized cardiolipins undergo remodeling, a process carried out by the enzyme tafazzin. A mutated tafazzin gene disrupts this post-synthetic remodeling and causes Barth syndrome (BTHS), an X-linked human disease (PMID: 16973164). BTHS patients seem to lack acyl specificity and consequently, many potential cardiolipin species can exist (PMID: 16226238).

Reactions:
1. NADH + Dihydroxyacetone phosphate + Hydrogen Ion => NAD + Glycerol 3-phosphate; catalyst: Glycerol-3-phosphate dehydrogenase [NAD(+)], cytoplasmic (GPD1)
2. Anteisotridecanoyl-CoA + Glycerol 3-phosphate => Coenzyme A + LPA(a-13:0/0:0); catalyst: Glycerol-3-phosphate acyltransferase 1, mitochondrial (GPAM)
3. Isohexadecanoyl-CoA + LPA(a-13:0/0:0) => Coenzyme A + PA(a-13:0/i-16:0); catalyst: 1-acyl-sn-glycerol-3-phosphate acyltransferase epsilon (AGPAT5)
4. Cytidine triphosphate + PA(a-13:0/i-16:0) => CDP-DG(a-13:0/i-16:0) + Pyrophosphate; catalyst: Phosphatidate cytidylyltransferase 2 (CDS2); EC 2.7.7.41
5. CDP-DG(a-13:0/i-16:0) + Glycerol 3-phosphate => Cytidine monophosphate + PGP(a-13:0/i-16:0); catalyst: CDP-diacylglycerol--glycerol-3-phosphate 3-phosphatidyltransferase, mitochondrial (PGS1); EC 2.7.8.5
6. Water + PGP(a-13:0/i-16:0) => Phosphate + PG(a-13:0/i-16:0); catalyst: Phosphatidylglycerophosphatase and protein-tyrosine phosphatase 1 (PTPMT1)
7. CDP-DG(a-21:0/i-18:0) + PG(a-13:0/i-16:0) => Cytidine monophosphate + CL(a-13:0/i-16:0/a-21:0/i-18:0); catalyst: Cardiolipin synthase (CRLS1)

Linked pathways:
Glycolysis via Dihydroxyacetone phosphate

Proteins:
Phosphatidate cytidylyltransferase 2 (CDS2, O95674); Cardiolipin synthase (CRLS1, Q9UJA2); CDP-diacylglycerol--glycerol-3-phosphate 3-phosphatidyltransferase, mitochondrial (PGS1, Q32NB8); Glycerol-3-phosphate acyltransferase 1, mitochondrial (GPAM, Q9HCL2); Glycerol-3-phosphate dehydrogenase [NAD(+)], cytoplasmic (GPD1, P21695); Phosphatidylglycerophosphatase and protein-tyrosine phosphatase 1 (PTPMT1, Q8WUK0); 1-acyl-sn-glycerol-3-phosphate acyltransferase epsilon (AGPAT5, Q9NUQ2)

Metabolites:
Anteisotridecanoyl-CoA; CDP-DG(a-13:0/i-16:0); CDP-DG(a-21:0/i-18:0); CL(a-13:0/i-16:0/a-21:0/i-18:0); Coenzyme A; Cytidine monophosphate; Cytidine triphosphate; Dihydroxyacetone phosphate; Glycerol 3-phosphate; Hydrogen Ion; Isohexadecanoyl-CoA; LPA(a-13:0/0:0); NAD; NADH; PA(a-13:0/i-16:0); PG(a-13:0/i-16:0); PGP(a-13:0/i-16:0); Phosphate; Pyrophosphate; Water

References:
PMID 16678169, PMID 21173190, PMID 22409430, PMID 18238778, PMID 16460752, PMID 24549054, PMID 7772607, PMID 14702039, PMID 17974005